One subsystem of Lactobacillus crispatus 125-2-CHN (Tjmoutinho/Lactobacillus), a genome-scale metabolic model of Lactobacillus crispatus: 15 reactions and 16 genes.
The model file names no subsystems; reactions are grouped by the subsystem or pathway that their identifiers have in BiGG, VMH, KEGG or MetaCyc, so a group may be only a fragment of its pathway.

1. ATP:L-aspartate 4-phosphotransferase, EC 2.7.2.4
   ATP + L-Aspartate ⇌ ADP + 4-Phospho-L-aspartate  (cytosol)
   Genes: 575595_._3_._peg_._1042 or 575595_._3_._peg_._455

2. L-Aspartate-4-semialdehyde:NADP+ oxidoreductase (phosphorylating), EC 1.2.1.11
   NADPH + H+ + 4-Phospho-L-aspartate → NADP + Phosphate + L-Aspartate4-semialdehyde  (cytosol)
   Genes: 575595_._3_._peg_._1049 or 575595_._3_._peg_._1049

3. L-Homoserine:NAD+ oxidoreductase, EC 1.1.1.3
   NAD + L-Homoserine ⇌ NADH + H+ + L-Aspartate4-semialdehyde  (cytosol)
   Genes: 575595_._3_._peg_._453 or 575595_._3_._peg_._453

4. L-Homoserine:NADP+ oxidoreductase, EC 1.1.1.3
   NADP + L-Homoserine ⇌ NADPH + H+ + L-Aspartate4-semialdehyde  (cytosol)
   Genes: 575595_._3_._peg_._453 or 575595_._3_._peg_._453

5. ATP:(R)-glycerate 3-phosphotransferase, EC 2.7.1.31
   ATP + Glycerate ⇌ ADP + H+ + 3-Phosphoglycerate  (cytosol)
   Genes: 575595_._3_._peg_._388 or 575595_._3_._peg_._319

6. 5,10-Methylenetetrahydrofolate:glycine hydroxymethyltransferase, EC 2.1.2.1
   H2O + Glycine + 5-10-Methylenetetrahydrofolate ⇌ L-Serine + Tetrahydrofolate  (cytosol)
   Genes: 575595_._3_._peg_._1626

7. L-serine ammonia-lyase, EC 4.2.1.13, 4.3.1.17, 4.3.1.19
   L-Serine → NH3 + Pyruvate  (cytosol)
   Genes: 575595_._3_._peg_._666 and 575595_._3_._peg_._667

8. D-Glycerate:NADP+ 2-oxidoreductase, EC 1.1.1.79, 1.1.1.81
   NADP + Glycerate ⇌ NADPH + H+ + Hydroxypyruvate  (cytosol)
   Genes: 575595_._3_._peg_._175 or 575595_._3_._peg_._175

9. D-Glycerate:NAD+ 2-oxidoreductase, EC 1.1.1.26, 1.1.1.29, 1.1.1.81
   NAD + Glycerate ⇌ NADH + H+ + Hydroxypyruvate  (cytosol)
   Genes: 575595_._3_._peg_._175 or 575595_._3_._peg_._175 or 575595_._3_._peg_._175

10. ATP:L-homoserine O-phosphotransferase, EC 2.7.1.39
   ATP + L-Homoserine ⇌ ADP + H+ + O-Phospho-L-homoserine  (cytosol)
   Genes: 575595_._3_._peg_._452

11. O-phospho-L-homoserine phosphate-lyase (adding water;L-threonine-forming), EC 4.2.3.1, 4.2.99.2
   H2O + O-Phospho-L-homoserine → Phosphate + L-Threonine  (cytosol)
   Genes: 575595_._3_._peg_._454

12. rxn12191, EC 1.1.1.-, 1.1.1.1
   NADP + Choline ⇌ NADPH + H+ + Betaine aldehyde  (cytosol)
   Genes: 575595_._3_._peg_._1929 or 575595_._3_._peg_._1930 or 575595_._3_._peg_._61 or 575595_._3_._peg_._82

13. choline dehydrogenase, EC 1.1.1.1
   NAD + Choline ⇌ NADH + H+ + Betaine aldehyde  (cytosol)
   Genes: 575595_._3_._peg_._1929 or 575595_._3_._peg_._1930 or 575595_._3_._peg_._61 or 575595_._3_._peg_._82

14. (R)-1-Aminopropan-2-ol:NAD+ oxidoreductase, EC 1.1.1.75
   NAD + 1-Aminopropan-2-ol → NADH + H+ + Aminoacetone  (cytosol)

15. Aminoacetone:oxygen oxidoreductase(deaminating)(flavin-containing), EC 1.4.3.21, 1.4.3.4
   H2O + O2 + Aminoacetone → NH3 + H2O2 + 2-Oxopropanal  (cytosol)

Genes: 575595_._3_._peg_._666, 575595_._3_._peg_._667, 575595_._3_._peg_._1042, 575595_._3_._peg_._455, 575595_._3_._peg_._388, 575595_._3_._peg_._319, 575595_._3_._peg_._1626, 575595_._3_._peg_._453, 575595_._3_._peg_._1049, 575595_._3_._peg_._175, 575595_._3_._peg_._452, 575595_._3_._peg_._1929, 575595_._3_._peg_._1930, 575595_._3_._peg_._61, 575595_._3_._peg_._82, 575595_._3_._peg_._454

Subsystem: Glycine, serine and threonine metabolism